One subsystem of KBase model GCF_000259275.1, a genome-scale metabolic model of Helicobacter cetorum MIT 99-5656: 8 reactions and 3 genes.
The model file names no subsystems; reactions are grouped by the subsystem or pathway that their identifiers have in BiGG, VMH, KEGG or MetaCyc, so a group may be only a fragment of its pathway.

- H+ + H2S + phosphoserine -> Phosphate + L-Cysteine in the cytosol. O-phospho-L-serine:hydrogen-sulfide 2-amino-2-carboxyethyltransferase (EC 2.5.1.65), no gene assigned.
- Succinyl-CoA + L-Homoserine -> CoA + O-Succinyl-L-homoserine in the cytosol. Succinyl-CoA:L-homoserine O-succinyltransferase (EC 2.3.1.46), no gene assigned.
- H2S + O-Succinyl-L-homoserine -> Succinate + Homocysteine in the cytosol. O4-succinyl-L-homoserine:hydrogen sulfide S-(3-amino-3-carboxypropyl)transferase (EC 2.5.1.-, 2.5.1.48), no gene assigned.
- Homocysteine + 5-Methyltetrahydrofolate -> L-Methionine + Tetrahydrofolate in the cytosol. 5-Methyltetrahydrofolate:L-homocysteine S-methyltransferase (EC 2.1.1.13), no gene assigned.
- H2O + ATP + L-Methionine -> Phosphate + PPi + S-Adenosyl-L-methionine + H+ in the cytosol. ATP:L-methionine S-adenosyltransferase (EC 2.5.1.6), encoded by HCD_RS00290.
- S-Adenosyl-L-methionine + H+ -> CO2 + S-Adenosylmethioninamine in the cytosol. S-adenosyl-L-methionine carboxy-lyase [(5-deoxy-5-adenosyl)(3-aminopropyl)methylsulfonium-forming] (EC 4.1.1.50), no gene assigned.
- Putrescine + S-Adenosylmethioninamine -> H+ + 5-Methylthioadenosine + Spermidine in the cytosol. S-Adenosylmethioninamine:putrescine 3-aminopropyltransferase (EC 2.5.1.16), encoded by HCD_RS01610.
- H2O + L-Methionine + trdox <-> L-Methionine S-oxide + trdrd in the cytosol. L-methionine:oxidized-thioredoxin S-oxidoreductase (EC 1.8.4.13, 1.8.4.14), encoded by HCD_RS08270.

Subsystem: Cysteine and methionine metabolism